One subsystem of AGORA2 Bacillus cereus BAG3X2 1, a genome-scale metabolic model of Bacillus cereus BAG3X2 1, version 2.01: 15 reactions and 10 genes.

reaction | equation | compartment | EC | gene rule | PMID
Cobinamide adenyltransferase | ATP + Cobinamide + proton <-> Adenosyl cobinamide + triphosphate(5-) | cytosol | 2.5.1.17 | - | -
Adenosyl cobinamide kinase | Adenosyl cobinamide + ATP -> Adenosyl cobinamide phosphate + ADP + proton | cytosol | 2.7.1.156 | - | -
Adenosyl cobinamide phosphate guanyltransferase | Adenosyl cobinamide phosphate + GTP + proton -> Adenosine-GDP-cobinamide + Diphosphate | cytosol | 2.7.1.156 | - | -
Adenosylcobalamin 5-phosphate synthase | Adenosine-GDP-cobinamide + N1-(alpha-D-ribosyl)-5,6-dimethylbenzimidazole -> Adenosylcobalamin + GMP + proton | cytosol | 3.1.3.73 | - | -
precorrin-5 C1-methyltransferase | S-Adenosyl-L-methionine + cobalt-precorrin 5 + Water -> Acetaldehyde + S-Adenosyl-L-homocysteine + cobalt-precorrin 6 + proton | cytosol | 2.1.1.- | IE3_RS21050 or WP_000428840.1 | -
S adenosyl L methionine precorrin 1 C methyltransferase | S-Adenosyl-L-methionine + Precorrin 1 <-> S-Adenosyl-L-homocysteine + dihydrosirohydrochlorin | cytosol | - | IE3_RS19965 | -
S adenosyl L methionine uroporphyrinogen III C methyltransferase | S-Adenosyl-L-methionine + Uroporphyrinogen III <-> S-Adenosyl-L-homocysteine + proton + Precorrin 1 | cytosol | - | IE3_RS19965 | -
sirohydrochlorin dehydrogenase (NAD) | dihydrosirohydrochlorin + Nicotinamide adenine dinucleotide -> proton + Nicotinamide adenine dinucleotide - reduced + sirohydrochlorin | cytosol | 1.3.1.76, 2.1.1.107 | 1053183.3.4044_1.peg or 1053183.3.4046_2.peg | -
sirohydrochlorin ferrochelatase | Fe2+ + sirohydrochlorin -> 3 proton + Siroheme | cytosol | 2.1.1.107, 1.3.1.76, 4.99.1.4 | - | -
Precorrin-5 C1-methyltransferase, step 1 | cobalt-precorrin 5 + Water -> Acetaldehyde + Cobalt-precorrin-5b + proton | cytosol | - | IE3_RS13585 or WP_000276263.1 | -
precorrin-8X methylmutase | cobalt-precorrin 8 <-> Cobyrinate | cytosol | 5.4.1.2 | WP_000383827.1 | -
Oxygen Independent coproporphyrinogen-III oxidase | 2 S-Adenosyl-L-methionine + Coproporphyrinogen III -> 2 Carbon dioxide + 2 5-Deoxyadenosine + 2 L-methionine + Protoporphyrinogen IX | cytosol | 1.3.99.22 | IE3_RS22465 | -
cob(I)yrinic acid a,c-diamide adenosyltransferase | ATP + Cob(I)yrinate a,c diamide + proton -> Adenosyl cobyrinate diamide + triphosphate(5-) | cytosol | 2.5.1.17 | 1053183.3.3993_30.peg | -
precorrin-8X methylmutase | proton + Precorrin 8 -> Hydrogenobyrinate | cytosol | 5.4.1.2 | WP_000383827.1 | -
alpha-ribazole 5-phosphate phosphatase | N1-(5-Phospho-alpha-D-ribosyl)-5,6-dimethylbenzimidazole + Water -> hydrogenphosphate + N1-(alpha-D-ribosyl)-5,6-dimethylbenzimidazole | cytosol | 3.1.3.- | - | -

Genes: IE3_RS21050, WP_000428840.1, IE3_RS13585, WP_000276263.1, WP_000383827.1, IE3_RS22465, 1053183.3.3993_30.peg, IE3_RS19965, 1053183.3.4044_1.peg, 1053183.3.4046_2.peg

Subsystem: Vitamin B12 metabolism